One subsystem of 1841867.273 (emmamglass/ProbioticsAndWomensHealth), a genome-scale metabolic model of Merdimmobilis hominis: 5 reactions and 11 genes.
The model file names no subsystems; reactions are grouped by the subsystem or pathway that their identifiers have in BiGG, VMH, KEGG or MetaCyc, so a group may be only a fragment of its pathway.
Gene identifiers with a prefix, such as hao:PCC7418_0534, appear to be sequence matches in KEGG and can belong to other species.

reaction | equation | compartment | EC | gene rule | PMID
2-Oxobutanoate formate lyase | CoA + 2-Oxobutyrate <-> Propionyl-CoA + Formate | cytosol | 2.3.1.-, 2.3.1.54 | hao:PCC7418_0534 or csci:HDCHBGLK_03450 | -
2-oxobutanoate:ferredoxin 2-oxidoreductase (CoA-propanoylating) | CoA + 2-Oxobutyrate + 2 Oxidizedferredoxin <-> CO2 + H+ + Propionyl-CoA + 2 Reducedferredoxin | cytosol | 1.2.7.1, 1.2.7.2 | asul:DFR86_00510 or ova:OBV_04850 or mtp:Mthe_1647 or swo:Swol_1376 or cdrk:B9W14_09020 or cdrk:B9W14_09025 | -
PTAALT-RXN | Phosphate + Propionyl-CoA <-> Propionyl phosphate + CoA | cytosol | 2.3.1.-, 2.3.1.222, 2.3.1.8 | rus:RBI_I00814 | -
ATP:propanoate phosphotransferase | Propionate + ATP <-> ADP + Propionyl phosphate | cytosol | 2.7.2.1, 2.7.2.15 | rch:RUM_02070 | -
Glycerone-Phosphate Phosphate-Lyase (Methylglyoxal-Forming) | Glycerone-phosphate -> Phosphate + 2-Oxopropanal | cytosol | 4.2.3.3 | rbp:B6259_00255 | -

Subsystem: Propanoate metabolism